One subsystem of CLasA4_BM7 (cristalzucsd/Liberibacter), a genome-scale metabolic model of an organism or community that the file does not name: 13 reactions and 8 genes.

1. Acetolactate synthase, EC 2.2.1.6
   H+ + 2 Pyruvate -> CO2 + (S)-2-Acetolactate  (cytosol)

2. Dihydroxy-acid dehydratase (2,3-dihydroxy-3-methylbutanoate), EC 4.2.1.9
   (R)-2,3-Dihydroxy-3-methylbutanoate -> H2O + 3-Methyl-2-oxobutanoate  (cytosol)

3. 3-methyl-2-oxobutanoate hydroxymethyltransferase, EC 2.1.2.11
   H2O + 3-Methyl-2-oxobutanoate + 5,10-Methylenetetrahydrofolate -> 5,6,7,8-Tetrahydrofolate + 2-Dehydropantoate  (cytosol)

4. 2-dehydropantoate 2-reductase, EC 1.1.1.169
   NADPH + H+ + 2-Dehydropantoate -> NADP+ + (R)-Pantoate  (cytosol)
   Genes: VBICanLib130745_1050

5. Pantothenate synthase, EC 6.3.2.1
   ATP + (R)-Pantoate + Beta-Alanine -> H+ + AMP + Diphosphate + (R)-Pantothenate  (cytosol)
   Genes: VBICanLib130745_0626

6. Pantothenate kinase, EC 2.7.1.33
   ATP + (R)-Pantothenate -> H+ + ADP + D-4'-Phosphopantothenate  (cytosol)
   Genes: VBICanLib130745_0412

7. Phosphopantothenate-cysteine ligase, EC 6.3.2.5
   CTP + L-Cysteine + D-4'-Phosphopantothenate -> H+ + Phosphate + CDP + N-((R)-4-Phosphopantothenoyl)-L-cysteine  (cytosol)
   Genes: VBICanLib130745_0626

8. Phosphopantothenoylcysteine decarboxylase, EC 4.1.1.36
   H+ + N-((R)-4-Phosphopantothenoyl)-L-cysteine -> CO2 + Pantetheine 4'-phosphate  (cytosol)
   Genes: VBICanLib130745_0626

9. Pantetheine-phosphate adenylyltransferase, EC 2.7.7.3
   H+ + ATP + Pantetheine 4'-phosphate <-> Diphosphate + Dephospho-CoA  (cytosol)
   Genes: VBICanLib130745_0067

10. Dephospho-CoA kinase, EC 2.7.1.24
   ATP + Dephospho-CoA -> H+ + ADP + CoA  (cytosol)
   Genes: VBICanLib130745_0422

11. Dihydropyrimidinase (5,6-dihydrouracil), EC 3.5.2.2
   H2O + 5,6-dihydrouracil -> H+ + N-Carbamoyl-beta-alanine  (cytosol)
   Genes: VBICanLib130745_0198

12. B-ureidopropionase, EC 3.5.1.6
   2 H+ + H2O + N-Carbamoyl-beta-alanine -> CO2 + Ammonium + Beta-Alanine  (cytosol)
   Genes: VBICanLib130745_1048

13. Dihydrouracil dehydrogenase (NADP), EC 1.3.1.2
   NADP+ + 5,6-dihydrouracil <-> NADPH + H+ + Uracil  (cytosol)
   Genes: VBICanLib130745_0347

Genes: VBICanLib130745_0198, VBICanLib130745_0422, VBICanLib130745_1050, VBICanLib130745_0347, VBICanLib130745_0626, VBICanLib130745_0412, VBICanLib130745_0067, VBICanLib130745_1048

Subsystem: Pantothenate and CoA Biosynthesis